24_shewanella_putrefaciens_gca_003315425 (hariszaf/metabolic_toy_model): Transport
Organism: an organism or community that the file does not name
97 reactions and 132 genes.
The model file names no subsystems; reactions are grouped by the subsystem or pathway that their identifiers have in BiGG, VMH, KEGG or MetaCyc, so a group may be only a fragment of its pathway.

1. Transport of dicarboxylates, extracellular (rxn05561_c0), EC 2.A.56.-.-
   H+ [extracellular] + Fumarate [extracellular] <=> H+ [cytosol] + Fumarate [cytosol]
   Genes: ENSB:xoMBeJH72HFJSfw or ENSB:3VGLS3gNPTrBVXI or ENSB:U433yJ_HoDs-X-z

2. hydrogenase (ubiquinone-8: 2 protons) (periplasm) (rxn08734_c0), EC 1.18.99.1
   2 H+ [cytosol] + H2 [cytosol] + Ubiquinone-8 [cytosol] => 2 H+ [extracellular] + Ubiquinol-8 [cytosol]
   Genes: ENSB:sy_IGby_dfiDKmq or ENSB:3nAaKPfTdnOnu0-

3. Transport of succinate, extracellular (rxn05654_c0), EC 2.A.56.-.-
   Succinate [extracellular] + H+ [extracellular] <=> Succinate [cytosol] + H+ [cytosol]
   Genes: ENSB:xoMBeJH72HFJSfw or ENSB:cWM5lHsSTbwkACa or ENSB:3VGLS3gNPTrBVXI or ENSB:U433yJ_HoDs-X-z

4. Succintate transport via proton symport (3 H) (rxn10157_c0)
   Succinate [extracellular] + 3 H+ [extracellular] <=> Succinate [cytosol] + 3 H+ [cytosol]
   Genes: ENSB:3VGLS3gNPTrBVXI or ENSB:U433yJ_HoDs-X-z

5. Lead (Pb+2) ABC transporter (rxn10344_c0)
   H2O [cytosol] + ATP [cytosol] + Pb [cytosol] => ADP [cytosol] + Phosphate [cytosol] + H+ [cytosol] + Pb [extracellular]
   Genes: ENSB:Y-F-mX-wmjNDRwF

6. phosphate ABC transporter permease protein (rxn11268_c0)
   PPi [cytosol] + H+ [cytosol] => PPi [extracellular] + H+ [extracellular]
   Genes: ENSB:aQZ67-DpJ_kJ26z or ENSB:QV26jXXEZgoYD6T

7. Transport of putrescine, extracellular (rxn05687_c0)
   H+ [extracellular] + Putrescine [extracellular] => H+ [cytosol] + Putrescine [cytosol]
   Genes: ENSB:7V0l5l-mDyM6foN

8. putrescine/ornithine antiporter (periplasm) (rxn09214_c0)
   Ornithine [cytosol] + Putrescine [extracellular] <=> Ornithine [extracellular] + Putrescine [cytosol]
   Genes: ENSB:7V0l5l-mDyM6foN

9. salicin transport via PEP:Pyr PTS (rxn05647_c0)
   Phosphoenolpyruvate [cytosol] + Salicin [extracellular] <=> Pyruvate [cytosol] + Salicin-6P [cytosol]
   Genes: ENSB:ARt_tAUNS3fOnC2

10. D-glucosamine transport via PEP:Pyr PTS (rxn05569_c0)
   Phosphoenolpyruvate [cytosol] + GLUM [extracellular] <=> Pyruvate [cytosol] + D-Glucosamine phosphate [cytosol]
   Genes: ENSB:ARt_tAUNS3fOnC2

11. D-fructose transport via PEP:Pyr PTS (rxn05560_c0)
   Phosphoenolpyruvate [cytosol] + D-Fructose [extracellular] <=> Pyruvate [cytosol] + D-fructose-1-phosphate [cytosol]
   Genes: ENSB:ARt_tAUNS3fOnC2

12. mannitol transport via PEP:Pyr PTS (rxn05617_c0)
   Phosphoenolpyruvate [cytosol] + D-Mannitol [extracellular] <=> Pyruvate [cytosol] + D-mannitol-1-phosphate [cytosol]
   Genes: ENSB:ARt_tAUNS3fOnC2

13. maltose transport via PEP:Pyr PTS (rxn05607_c0)
   Phosphoenolpyruvate [cytosol] + Maltose [extracellular] <=> Pyruvate [cytosol] + maltose-6-phosphate [cytosol]
   Genes: ENSB:ARt_tAUNS3fOnC2

14. sucrose transport via PEP:Pyr PTS (rxn05655_c0)
   Phosphoenolpyruvate [cytosol] + Sucrose [extracellular] <=> Pyruvate [cytosol] + 6-Phosphosucrose [cytosol]
   Genes: ENSB:ARt_tAUNS3fOnC2

15. Galactitol transport via PEP:Pyr PTS (rxn05567_c0)
   Phosphoenolpyruvate [cytosol] + Dulcose [extracellular] <=> Pyruvate [cytosol] + Galactitol 1-phosphate [cytosol]
   Genes: ENSB:ARt_tAUNS3fOnC2

16. N-Acetyl-D-glucosamine transport via PEP:Pyr PTS (rxn05485_c0)
   Phosphoenolpyruvate [cytosol] + N-Acetyl-D-glucosamine [extracellular] <=> Pyruvate [cytosol] + N-Acetyl-D-glucosamine 6-phosphate [cytosol]
   Genes: ENSB:ARt_tAUNS3fOnC2

17. arbutin transport via PEP:Pyr PTS (rxn05501_c0)
   Phosphoenolpyruvate [cytosol] + Ursin [extracellular] <=> Pyruvate [cytosol] + Arbutin-6P [cytosol]
   Genes: ENSB:ARt_tAUNS3fOnC2

18. D-sorbitol transport via PEP:Pyr PTS (periplasm) (rxn09242_c0)
   Phosphoenolpyruvate [cytosol] + Sorbitol [extracellular] <=> Pyruvate [cytosol] + Sorbitol 6-phosphate [cytosol]
   Genes: ENSB:ARt_tAUNS3fOnC2

19. D-mannose transport via PEP:Pyr PTS (rxn05610_c0)
   Phosphoenolpyruvate [cytosol] + D-Mannose [extracellular] <=> Pyruvate [cytosol] + D-mannose-6-phosphate [cytosol]
   Genes: ENSB:ARt_tAUNS3fOnC2

20. D-glucose transport via PEP:Pyr PTS (rxn05226_c0)
   D-Glucose [extracellular] + Phosphoenolpyruvate [cytosol] <=> Pyruvate [cytosol] + D-glucose-6-phosphate [cytosol]
   Genes: ENSB:56Jdh9VgLC408HJ or ENSB:oMdA97PfRD4Bmoi or ENSB:oMdA97PfRD4Bmoi or ENSB:01HCUx4vQ0bPxMV or ENSB:ARt_tAUNS3fOnC2 or ENSB:_7Ypik4w2zP5jET

21. trehalose transport via PEP:Pyr PTS (rxn02005_c0)
   Phosphoenolpyruvate [cytosol] + TRHL [extracellular] <=> Pyruvate [cytosol] + Trehalose 6-phosphate [cytosol]
   Genes: ENSB:ARt_tAUNS3fOnC2

22. Na+/Proline-L symporter (rxn05221_c0)
   L-Proline [extracellular] + Na+ [extracellular] <=> L-Proline [cytosol] + Na+ [cytosol]
   Genes: ENSB:7za8TPDAUy_FtGQ or ENSB:lG3s6Ic9R9bvdXv

23. Cadmium-translocating P-type ATPase (rxn05516_c0), EC 3.6.3.3, 3.6.3.46, 3.A.3.-.-
   H2O [cytosol] + ATP [cytosol] + Cd2+ [cytosol] => ADP [cytosol] + Phosphate [cytosol] + H+ [cytosol] + Cd2+ [extracellular]
   Genes: ENSB:Y-F-mX-wmjNDRwF

24. cadminum transport out via antiport (rxn05517_c0)
   H+ [extracellular] + K+ [extracellular] + Cd2+ [cytosol] <=> H+ [cytosol] + K+ [cytosol] + Cd2+ [extracellular]
   Genes: ENSB:ELnmalZIkOsa9od

25. Cob(1)alamin transport via ABC system (periplasm) (rxn08192_c0), EC 3.6.3.33
   H2O [cytosol] + ATP [cytosol] + Cbl [extracellular] => ADP [cytosol] + Phosphate [cytosol] + H+ [cytosol] + Cbl [cytosol]
   Genes: ENSB:uRvRUBzho8oDnXt

26. INSt2r (rxn05316_c0)
   H+ [extracellular] + Inosine [extracellular] <=> H+ [cytosol] + Inosine [cytosol]
   Genes: ENSB:mZmholu9jhAl4Ok

27. H2Ot5 (rxn05319_c0)
   H2O [cytosol] => H2O [extracellular]
   Genes: ENSB:Ar4gDcSsuY3awlP

28. Na+/glutamate symport (rxn05298_c0)
   L-Glutamate [extracellular] + Na+ [extracellular] <=> L-Glutamate [cytosol] + Na+ [cytosol]
   Genes: ENSB:FPQ6WOJvGaZHFmf or ENSB:mPPqJXbjEzlMLg5 or ENSB:5a-JM837NLac9v4 or ENSB:-IVaOXjkNluA2vR or ENSB:LxEM2pSFKVqQAbV

29. GLUt2 (rxn05297_c0)
   L-Glutamate [extracellular] + H+ [extracellular] <=> L-Glutamate [cytosol] + H+ [cytosol]
   Genes: ENSB:5a-JM837NLac9v4 or ENSB:x55eivxUn9faK-7

30. Transport of cytidine, extracellular (rxn05198_c0)
   H+ [extracellular] + Cytidine [extracellular] <=> H+ [cytosol] + Cytidine [cytosol]
   Genes: ENSB:mZmholu9jhAl4Ok

31. calcium transport in/out via proton antiporter (rxn05514_c0), EC 2.A.19.-.-
   Ca2+ [cytosol] + H+ [extracellular] <=> Ca2+ [extracellular] + H+ [cytosol]
   Genes: ENSB:RtJ08Z_JvzguJcI or ENSB:o_YjTsT3YdWwCC4

32. NAD(P) transhydrogenase (periplasm) (rxn09295_c0), EC 1.6.1.1
   NADH [cytosol] + NADP [cytosol] + 2 H+ [extracellular] <=> NAD [cytosol] + NADPH [cytosol] + 2 H+ [cytosol]
   Genes: ENSB:Af13jsnxgJjeAAr or ENSB:F3kO3vuOH9nmu6r or ENSB:F3kO3vuOH9nmu6r

33. Transport of thymidine, extracellular (rxn05200_c0)
   H+ [extracellular] + Thymidine [extracellular] <=> H+ [cytosol] + Thymidine [cytosol]
   Genes: ENSB:mZmholu9jhAl4Ok

34. Ammonia transport via diffusion (rxn05466_c0)
   NH3 [extracellular] <=> NH3 [cytosol]
   Genes: ENSB:U6tpXel89wjsTT2 or ENSB:tj2LX0z90QuwzIF

35. potassium irreversible transport via proton symporter (rxn05595_c0), EC 2.A.37.-.-
   H+ [extracellular] + K+ [extracellular] <=> H+ [cytosol] + K+ [cytosol]
   Genes: ENSB:dBC-V6YccbnCnCy or ENSB:pIea9bE3qEhqe2Y or ENSB:b1hqOhixg0OwFz5 or ENSB:4QLaS75db5UhoaF

36. phosphate-transporting ATPase (rxn05145_c0), EC 3.6.3.27, 3.A.1.7.-, 7.3.2.1
   H2O [cytosol] + ATP [cytosol] + Phosphate [extracellular] => ADP [cytosol] + 2 Phosphate [cytosol] + H+ [cytosol]
   Genes: ENSB:awzJcIDvqyqjvgs or ENSB:4Owc3u6QIkerUjv or ENSB:VSAwTFmiGIQVNpT or ENSB:pu-mu_ZHvjmD-8P or ENSB:PJ8RIiwtQlbZ3kN or ENSB:QiP2eYtiCNO6LUL or ENSB:b5ZA5C2GrBJqfsO or ENSB:jzIOOkkExbohoyi

37. cytochrome oxidase bo3 (ubiquinol-8: 2.5 protons) (rxn10113_c0)
   0.5 O2 [cytosol] + 2.5 H+ [cytosol] + Ubiquinol-8 [cytosol] => H2O [cytosol] + 2.5 H+ [extracellular] + Ubiquinone-8 [cytosol]
   Genes: ((ENSB:Ad3PlXORQWYKVBL or ENSB:vTbfuuG2HY5GWtI) and (ENSB:sy_IGby_dfiDKmq or ENSB:3nAaKPfTdnOnu0-)) or (ENSB:OX_3kYyWjVYsHZc and (ENSB:tv2cL6Xpq7FsKD7 or ENSB:HA3nn3eeS6zJzWv)) or ENSB:I66YLc3qmLMFTa1 or ENSB:O0ag0SUDCJ5GxgA or ENSB:PeQOho-fsh8Nsol or ENSB:nNj8lfDF6Xs6soN or ENSB:FuHzeH4LNUTy6Ex

38. Transport of deoxyadenosine, extracellular (rxn05317_c0)
   H+ [extracellular] + Deoxyadenosine [extracellular] <=> H+ [cytosol] + Deoxyadenosine [cytosol]
   Genes: ENSB:mZmholu9jhAl4Ok

39. Uridine permease (rxn05199_c0)
   H+ [extracellular] + Uridine [extracellular] <=> H+ [cytosol] + Uridine [cytosol]
   Genes: ENSB:mZmholu9jhAl4Ok

40. Hexadecanoate transport via proton symport (rxn10162_c0)
   H+ [extracellular] + Palmitate [extracellular] <=> H+ [cytosol] + Palmitate [cytosol]
   Genes: ENSB:j_T-3-AeSfPmRyA or ENSB:AZ8rOqhIyHdjKHz

41. Transport of deoxycytidine, extracellular (rxn05205_c0)
   H+ [extracellular] + Deoxycytidine [extracellular] <=> H+ [cytosol] + Deoxycytidine [cytosol]
   Genes: ENSB:KhrmTaykmOiG2_l or ENSB:kblwPavYyLPHGy-

42. spermidine transport via ABC system (rxn05175_c0), EC 3.6.3.31
   H2O [cytosol] + ATP [cytosol] + Spermidine [extracellular] => ADP [cytosol] + Phosphate [cytosol] + H+ [cytosol] + Spermidine [cytosol]
   Genes: ENSB:X9ljRK1bZJRUEQM and ENSB:M17CcdBSU6lkfEd and ENSB:GJaXo7Tr1E2nWUY

43. SERt2 (rxn05307_c0), EC 2.A.42.-.-
   L-Serine [extracellular] + H+ [extracellular] <=> L-Serine [cytosol] + H+ [cytosol]
   Genes: ENSB:hgDWMluKL7LpAkP

44. acetate reversible transport via proton symport (rxn05488_c0), EC 2.A.1.13.-
   Acetate [extracellular] + H+ [extracellular] <=> Acetate [cytosol] + H+ [cytosol]
   Genes: ENSB:cWM5lHsSTbwkACa

45. Aspartate-H+ symport (rxn05217_c0)
   L-Aspartate [extracellular] + H+ [extracellular] <=> L-Aspartate [cytosol] + H+ [cytosol]
   Genes: ENSB:5a-JM837NLac9v4 or ENSB:x55eivxUn9faK-7

46. L-asparate transport via proton symport (3 H) (rxn10155_c0)
   L-Aspartate [extracellular] + 3 H+ [extracellular] <=> L-Aspartate [cytosol] + 3 H+ [cytosol]
   Genes: ENSB:3VGLS3gNPTrBVXI or ENSB:U433yJ_HoDs-X-z

47. L-alanine transport in via proton symport (rxn05496_c0)
   L-Alanine [extracellular] + H+ [extracellular] <=> L-Alanine [cytosol] + H+ [cytosol]
   Genes: ENSB:3llBDjfBzJyImSp

48. Alanine-Sodium symporter (rxn05215_c0)
   L-Alanine [extracellular] + Na+ [extracellular] <=> L-Alanine [cytosol] + Na+ [cytosol]
   Genes: ENSB:3llBDjfBzJyImSp

49. putrescine transport via ABC system (rxn05163_c0), EC 3.6.3.31
   H2O [cytosol] + ATP [cytosol] + Putrescine [extracellular] => ADP [cytosol] + Phosphate [cytosol] + H+ [cytosol] + Putrescine [cytosol]
   Genes: (ENSB:X9ljRK1bZJRUEQM and ENSB:M17CcdBSU6lkfEd and ENSB:GJaXo7Tr1E2nWUY) or ENSB:7aaMg8B4alqa26r

50. Heme transport via ABC system (rxn05148_c0)
   H2O [cytosol] + ATP [cytosol] + Heme [extracellular] => ADP [cytosol] + Phosphate [cytosol] + Heme [cytosol] + H+ [cytosol]
   Genes: ENSB:5m6XDTCJDYnVTxZ or ENSB:WVLzLz10FAdFi-0 or ENSB:w7zKS8NTyZLC4I5 or ENSB:m92Tb4CaujMbj7V

51. D-alanine transport via proton symport (rxn05494_c0), EC 2.A.3.1.-
   H+ [extracellular] + D-Alanine [extracellular] <=> H+ [cytosol] + D-Alanine [cytosol]
   Genes: ENSB:3llBDjfBzJyImSp

52. K(+)-importing ATPase (rxn08762_c0), EC 3.6.3.10, 3.6.3.12, 7.2.2.d
   H2O [cytosol] + ATP [cytosol] + K+ [extracellular] => ADP [cytosol] + Phosphate [cytosol] + H+ [cytosol] + K+ [cytosol]
   Genes: ENSB:2qoJ7HLBkoRCnSY or ENSB:GesO_d9bYHnn-S0 or ENSB:HHb5_wKFWOnQY-l

53. iron (II) transport via diffusion (extracellular to periplasm) (rxn08475_c0)
   Fe2+ [cytosol] <=> Fe2+ [extracellular]
   Genes: ENSB:1lsx1OiUhAkoeZT

54. acetoacetate transport via proton symport (rxn05484_c0)
   H+ [extracellular] + Acetoacetate [extracellular] <=> H+ [cytosol] + Acetoacetate [cytosol]
   Genes: ENSB:XZiYSQjUEPxFqmp

55. Butyrate transport via proton symport, reversible (rxn05683_c0)
   H+ [extracellular] + Butyrate [extracellular] <=> H+ [cytosol] + Butyrate [cytosol]
   Genes: ENSB:XZiYSQjUEPxFqmp

56. L-lactate reversible transport via proton symport (rxn05602_c0)
   H+ [extracellular] + L-Lactate [extracellular] <=> H+ [cytosol] + L-Lactate [cytosol]
   Genes: ENSB:CNKiBwPL7JK6qzr or ENSB:VXZwLfmb1qHAvJk

57. Glycine betaine transport via ABC system (rxn05181_c0), EC 3.A.1.12.-
   H2O [cytosol] + ATP [cytosol] + BET [extracellular] => ADP [cytosol] + Phosphate [cytosol] + H+ [cytosol] + BET [cytosol]
   Genes: ENSB:Pxry8ZwIQxdc9vT

58. Inorganic phosphate transporter (rxn05312_c0), EC 2.A.20.-.-
   Phosphate [cytosol] + H+ [cytosol] => Phosphate [extracellular] + H+ [extracellular]
   Genes: ENSB:aQZ67-DpJ_kJ26z or ENSB:QV26jXXEZgoYD6T

59. L-tryptophan transport in via proton symport (rxn05663_c0), EC 2.A.3.1.-
   L-Tryptophan [extracellular] + H+ [extracellular] <=> L-Tryptophan [cytosol] + H+ [cytosol]
   Genes: ENSB:7CoQ_2Pm13bH4QS

60. formate transport in via proton symport (rxn05559_c0)
   Formate [extracellular] + H+ [extracellular] <=> Formate [cytosol] + H+ [cytosol]
   Genes: ENSB:FDn80L1D6zOaN-7

61. formate dehydrogenase (quinone-8: 2 protons) (rxn10114_c0), EC 1.2.2.1
   Formate [cytosol] + 3 H+ [cytosol] + Ubiquinone-8 [cytosol] => CO2 [cytosol] + 2 H+ [extracellular] + Ubiquinol-8 [cytosol]
   Genes: ENSB:7VD0Ux0OkbxDr48 and (ENSB:Q4xJL2tFyK_KsOs or ENSB:fO-eUYVlKiPaUx0) and (ENSB:cseOhpkWSIiLuhc or ENSB:1SQ62V6dBFPWnkC or ENSB:R2Eg8yPYOewgVuv)

62. sulfate-transporting ATPase (rxn05153_c0), EC 3.6.3.25
   H2O [cytosol] + ATP [cytosol] + Sulfate [extracellular] => ADP [cytosol] + Phosphate [cytosol] + Sulfate [cytosol] + H+ [cytosol]
   Genes: ENSB:kbm7ikpVmyrzJEu or ((ENSB:1wPbar0FzY6Au2O or ENSB:MtFIbegwpGmI9sg) and (ENSB:eVcD0NuBS9RovzU or ENSB:B2t0aLlTsBPgDYl) and (ENSB:p1Qw-_ibsY1bD4z or ENSB:JZWr9PiMwUdQORr) and (ENSB:ZR1ifiDGl_QwujE or ENSB:I1DKIKQK9QFDfi1))

63. sulfate transport in via proton symport (rxn05651_c0), EC 2.A.53.-.-
   Sulfate [extracellular] + H+ [extracellular] <=> Sulfate [cytosol] + H+ [cytosol]
   Genes: ENSB:cv88tdT94JB_CLq or ENSB:3JTlS1Gecr93mdf

64. Proton sodium antiport (rxn05209_c0)
   H+ [cytosol] + Na+ [extracellular] <=> H+ [extracellular] + Na+ [cytosol]
   Genes: ENSB:-I2HENBYIMAQYeH or ENSB:mVr8yOPuM-_dVK9 or ENSB:6OaNivth4FU_LRV or ENSB:K1ACWgo1l6MvQbK or ENSB:FtcQTpyodxRVrpx or ENSB:zcAW6M-x5ehsrCp or ENSB:3oxKH61GWbp5Ud4 or ENSB:A2w2KUSKH7WPWEb or ENSB:o_YjTsT3YdWwCC4 or ENSB:FtcQTpyodxRVrpx or ENSB:zcAW6M-x5ehsrCp or ENSB:3oxKH61GWbp5Ud4

65. nonpolar-amino-acid-transporting ATPase (rxn05165_c0), EC 3.6.3.22
   H2O [cytosol] + ATP [cytosol] + L-Proline [extracellular] => ADP [cytosol] + Phosphate [cytosol] + H+ [cytosol] + L-Proline [cytosol]
   Genes: ENSB:Pxry8ZwIQxdc9vT

66. Tetradecanoate transport via proton symport (rxn10163_c0)
   H+ [extracellular] + Myristic acid [extracellular] <=> H+ [cytosol] + Myristic acid [cytosol]
   Genes: ENSB:j_T-3-AeSfPmRyA or ENSB:AZ8rOqhIyHdjKHz

67. cobalt (Co+2) transport via diffusion (extracellular to periplasm) (rxn08241_c0)
   Co2+ [cytosol] <=> Co2+ [extracellular]
   Genes: ENSB:3IjI19GdZ9KWQ0H or ENSB:Iv5jLXP609Z7zW7

68. Guanosine ion-coupled transport (rxn05204_c0)
   H+ [extracellular] + Guanosine [extracellular] <=> H+ [cytosol] + Guanosine [cytosol]
   Genes: ENSB:mZmholu9jhAl4Ok

69. Nitrate reductase (Ubiquinol-8) (periplasm) (rxn09001_c0), EC 1.7.99.4
   2 H+ [cytosol] + Nitrate [cytosol] + Ubiquinol-8 [cytosol] => H2O [cytosol] + 2 H+ [extracellular] + Nitrite [cytosol] + Ubiquinone-8 [cytosol]
   Genes: (ENSB:gan4_G0TZyvch6o or ENSB:Adn1ty46nayL_2p) and ENSB:SFbuvP8aQEIoUDZ

70. Nitrate reductase cytochrome-c type (2 protons translocated) (rxn14427_c0)
   3 H+ [extracellular] + Nitrate [cytosol] + Cytochrome-C-red [cytosol] <=> H2O [cytosol] + Nitrite [cytosol] + Cytochrome-C-ox [cytosol]
   Genes: ENSB:gan4_G0TZyvch6o or ENSB:Adn1ty46nayL_2p or ENSB:SFbuvP8aQEIoUDZ or ENSB:IQ4Dc91ZoBGGnG2 or ENSB:N5xVEzWptkbJAoZ

71. Mercury (Hg+2) ABC transporter (periplasm) (rxn08715_c0)
   H2O [cytosol] + ATP [cytosol] + Hg2+ [cytosol] => ADP [cytosol] + Phosphate [cytosol] + H+ [cytosol] + Hg2+ [extracellular]
   Genes: ENSB:Y-F-mX-wmjNDRwF

72. cytochrome oxidase bd (menaquinol-8: 2 protons) (periplasm) (rxn08287_c0)
   0.5 O2 [cytosol] + 2 H+ [cytosol] + Menaquinol 8 [cytosol] => H2O [cytosol] + 2 H+ [extracellular] + Menaquinone 8 [cytosol]
   Genes: ENSB:OX_3kYyWjVYsHZc or ENSB:FuHzeH4LNUTy6Ex or ENSB:nNj8lfDF6Xs6soN or ENSB:Ad3PlXORQWYKVBL or ENSB:vTbfuuG2HY5GWtI or ENSB:I66YLc3qmLMFTa1 or ENSB:PeQOho-fsh8Nsol or ENSB:sy_IGby_dfiDKmq or ENSB:3nAaKPfTdnOnu0- or ENSB:O0ag0SUDCJ5GxgA or ENSB:tv2cL6Xpq7FsKD7 or ENSB:HA3nn3eeS6zJzWv

73. Hypoxanthine ion-coupled transport (rxn05201_c0)
   H+ [extracellular] + HYXN [extracellular] <=> H+ [cytosol] + HYXN [cytosol]
   Genes: ENSB:DUVGH_-Zyi4FI7V

74. cytochrome-c oxidase (H+/e- = 2) (rxn10043_c0), EC 1.9.3.1
   0.5 O2 [cytosol] + 6 H+ [cytosol] + 2 Cytochrome c2+ [cytosol] => H2O [cytosol] + 4 H+ [extracellular] + 2 Cytochrome c3+ [cytosol]
   Genes: ENSB:YLWhxsIEHmHxsXG and ENSB:vt0cWhxxtm-g0nR and ENSB:3GMx9dZRYkPiVBe

75. thiosulfate transport via ABC system (rxn05176_c0), EC 3.6.3.25, 7.3.2.d
   H2O [cytosol] + ATP [cytosol] + H2S2O3 [extracellular] => ADP [cytosol] + Phosphate [cytosol] + H+ [cytosol] + H2S2O3 [cytosol]
   Genes: ENSB:ZR1ifiDGl_QwujE or ENSB:I1DKIKQK9QFDfi1 or ENSB:p1Qw-_ibsY1bD4z or ENSB:JZWr9PiMwUdQORr

76. TYRt6 (rxn05301_c0), EC 2.A.3.1.-
   H+ [extracellular] + L-Tyrosine [extracellular] <=> H+ [cytosol] + L-Tyrosine [cytosol]
   Genes: ENSB:wBOv5Xt9aQCdhPX or ENSB:YAosshznONYGWw5

77. potassium transport out via proton antiport (rxn05596_c0), EC 2.A.37.-.-
   H+ [extracellular] + K+ [cytosol] <=> H+ [cytosol] + K+ [extracellular]
   Genes: ENSB:A2mKPKTZmEHenP9

78. Vitamin ABC transport (rxn05187_c0)
   H2O [cytosol] + ATP [cytosol] + Vitamin B12 [extracellular] => ADP [cytosol] + Phosphate [cytosol] + H+ [cytosol] + Vitamin B12 [cytosol]
   Genes: ENSB:uRvRUBzho8oDnXt

79. choline transport via proton symport (periplasm) (rxn08213_c0)
   H+ [extracellular] + Choline [extracellular] <=> H+ [cytosol] + Choline [cytosol]
   Genes: ENSB:ZREM2iQCv8j3HY5

80. Uracil permease (rxn05197_c0), EC 2.A.40.-.-
   H+ [extracellular] + Uracil [extracellular] <=> H+ [cytosol] + Uracil [cytosol]
   Genes: ENSB:qqurzCfAoOs9WSZ or ENSB:qqurzCfAoOs9WSZ

81. ATP phosphohydrolase (polar-amino-acid-importing) (rxn05155_c0), EC 3.6.3.21, 7.4.2.1
   H2O [cytosol] + ATP [cytosol] + L-Glutamine [extracellular] => ADP [cytosol] + Phosphate [cytosol] + L-Glutamine [cytosol] + H+ [cytosol]
   Genes: ENSB:6S8Zj6EfNakKE3_ or ENSB:bqDrU2s2HZWqe1_

82. Octadecanoate transport via proton symport (rxn10161_c0)
   H+ [extracellular] + ocdca [extracellular] <=> H+ [cytosol] + ocdca [cytosol]
   Genes: ENSB:j_T-3-AeSfPmRyA or ENSB:AZ8rOqhIyHdjKHz

83. Potassium uptake (rxn05206_c0), EC 1.A.1.-.-
   K+ [extracellular] <=> K+ [cytosol]
   Genes: ENSB:ZZhgPDOpr3Jay5q or ENSB:OXp1ne6OwMkCALv

84. Maltose permease MAL31 (rxn05605_c0), EC 2.A.56.-.-
   H+ [extracellular] + L-Malate [extracellular] <=> H+ [cytosol] + L-Malate [cytosol]
   Genes: ENSB:U433yJ_HoDs-X-z or ENSB:3VGLS3gNPTrBVXI

85. L-lysine transport out via proton antiport reversible (rxn05305_c0)
   L-Lysine [cytosol] + H+ [extracellular] <=> L-Lysine [extracellular] + H+ [cytosol]
   Genes: ENSB:In4sivMpxnZ2rYL or ENSB:0Xl8FpUEJYWFtB9 or ENSB:W6SDmB9y5zwbeX3 or ENSB:yfljcQ2x9mz7TYQ or ENSB:QS621WaN7HaKCSB

86. adenine transport in via proton symport (rxn05491_c0)
   H+ [extracellular] + Adenine [extracellular] <=> H+ [cytosol] + Adenine [cytosol]
   Genes: ENSB:mZmholu9jhAl4Ok

87. Adenosylcobalamin transport via ABC system (periplasm) (rxn08070_c0), EC 3.6.3.33
   H2O [cytosol] + ATP [cytosol] + Calomide [extracellular] => ADP [cytosol] + Phosphate [cytosol] + H+ [cytosol] + Calomide [cytosol]
   Genes: ENSB:uRvRUBzho8oDnXt

88. ATP phosphohydrolase (ferric-ion-transporting) (rxn05195_c0), EC 3.6.3.30, 7.2.2.e
   H2O [cytosol] + ATP [cytosol] + fe3 [extracellular] => ADP [cytosol] + Phosphate [cytosol] + H+ [cytosol] + fe3 [cytosol]

89. O2 transport via diffusion (rxn05468_c0)
   O2 [extracellular] <=> O2 [cytosol]

90. Methanol diffusion (rxn10570_c0)
   Methanol [extracellular] <=> Methanol [cytosol]

91. CO2 transporter via diffusion (rxn05467_c0)
   CO2 [extracellular] <=> CO2 [cytosol]

92. Copper transport via ABC system (rxn10481_c0)
   H2O [cytosol] + ATP [cytosol] + Cu2+ [extracellular] => ADP [cytosol] + Phosphate [cytosol] + Cu2+ [cytosol] + H+ [cytosol]
   Genes: ENSB:WV__SIZN3PTSkFz or ENSB:Y-F-mX-wmjNDRwF

93. Copper-transporting ATPase (rxn05528_c0), EC 3.6.3.-, 3.6.3.4, 3.A.3.-.-
   H2O [cytosol] + ATP [cytosol] + Cu2+ [cytosol] => ADP [cytosol] + Phosphate [cytosol] + Cu2+ [extracellular] + H+ [cytosol]
   Genes: ENSB:WV__SIZN3PTSkFz or ENSB:Y-F-mX-wmjNDRwF

94. zinc transport via ABC system (rxn05150_c0), EC 3.A.1.15.-, 7.2.2.s
   H2O [cytosol] + ATP [cytosol] + Zn2+ [extracellular] => ADP [cytosol] + Phosphate [cytosol] + Zn2+ [cytosol] + H+ [cytosol]
   Genes: ENSB:SDu5d_t9lCYJ_C3 or ENSB:6NmU5rkard4EJEf

95. ZN2t4 (rxn05315_c0)
   Zn2+ [cytosol] + H+ [extracellular] + K+ [extracellular] <=> Zn2+ [extracellular] + H+ [cytosol] + K+ [cytosol]
   Genes: ENSB:ELnmalZIkOsa9od

96. magnesium transport in/out via permease (no H+) (rxn05616_c0), EC 1.A.35.-.-
   Mg [cytosol] <=> Mg [extracellular]
   Genes: ENSB:3IjI19GdZ9KWQ0H or ENSB:Iv5jLXP609Z7zW7

97. Mg2+-importing ATPase (rxn08924_c0), EC 3.6.3.2, 7.2.2.m
   H2O [cytosol] + ATP [cytosol] + Mg [extracellular] => ADP [cytosol] + Phosphate [cytosol] + H+ [cytosol] + Mg [cytosol]

Genes: ENSB:xoMBeJH72HFJSfw, ENSB:3VGLS3gNPTrBVXI, ENSB:U433yJ_HoDs-X-z, ENSB:sy_IGby_dfiDKmq, ENSB:3nAaKPfTdnOnu0-, ENSB:cWM5lHsSTbwkACa, ENSB:Y-F-mX-wmjNDRwF, ENSB:aQZ67-DpJ_kJ26z, ENSB:QV26jXXEZgoYD6T, ENSB:7V0l5l-mDyM6foN, ENSB:ARt_tAUNS3fOnC2, ENSB:7za8TPDAUy_FtGQ, ENSB:lG3s6Ic9R9bvdXv, ENSB:uRvRUBzho8oDnXt, ENSB:mZmholu9jhAl4Ok, ENSB:Ar4gDcSsuY3awlP, ENSB:FPQ6WOJvGaZHFmf, ENSB:mPPqJXbjEzlMLg5, ENSB:5a-JM837NLac9v4, ENSB:-IVaOXjkNluA2vR, ENSB:LxEM2pSFKVqQAbV, ENSB:RtJ08Z_JvzguJcI, ENSB:o_YjTsT3YdWwCC4, ENSB:WV__SIZN3PTSkFz, ENSB:Af13jsnxgJjeAAr, ENSB:F3kO3vuOH9nmu6r, ENSB:U6tpXel89wjsTT2, ENSB:tj2LX0z90QuwzIF, ENSB:dBC-V6YccbnCnCy, ENSB:pIea9bE3qEhqe2Y, ENSB:b1hqOhixg0OwFz5, ENSB:4QLaS75db5UhoaF, ENSB:awzJcIDvqyqjvgs, ENSB:4Owc3u6QIkerUjv, ENSB:VSAwTFmiGIQVNpT, ENSB:pu-mu_ZHvjmD-8P, ENSB:PJ8RIiwtQlbZ3kN, ENSB:QiP2eYtiCNO6LUL, ENSB:b5ZA5C2GrBJqfsO, ENSB:jzIOOkkExbohoyi, ENSB:Ad3PlXORQWYKVBL, ENSB:vTbfuuG2HY5GWtI, ENSB:OX_3kYyWjVYsHZc, ENSB:tv2cL6Xpq7FsKD7, ENSB:HA3nn3eeS6zJzWv, ENSB:I66YLc3qmLMFTa1, ENSB:O0ag0SUDCJ5GxgA, ENSB:PeQOho-fsh8Nsol, ENSB:nNj8lfDF6Xs6soN, ENSB:FuHzeH4LNUTy6Ex, ENSB:SDu5d_t9lCYJ_C3, ENSB:6NmU5rkard4EJEf, ENSB:j_T-3-AeSfPmRyA, ENSB:AZ8rOqhIyHdjKHz, ENSB:KhrmTaykmOiG2_l, ENSB:kblwPavYyLPHGy-, ENSB:X9ljRK1bZJRUEQM, ENSB:M17CcdBSU6lkfEd, ENSB:GJaXo7Tr1E2nWUY, ENSB:hgDWMluKL7LpAkP, ENSB:x55eivxUn9faK-7, ENSB:7VD0Ux0OkbxDr48, ENSB:Q4xJL2tFyK_KsOs, ENSB:fO-eUYVlKiPaUx0, ENSB:cseOhpkWSIiLuhc, ENSB:1SQ62V6dBFPWnkC, ENSB:R2Eg8yPYOewgVuv, ENSB:3llBDjfBzJyImSp, ENSB:7aaMg8B4alqa26r, ENSB:5m6XDTCJDYnVTxZ, ENSB:WVLzLz10FAdFi-0, ENSB:w7zKS8NTyZLC4I5, ENSB:m92Tb4CaujMbj7V, ENSB:2qoJ7HLBkoRCnSY, ENSB:GesO_d9bYHnn-S0, ENSB:HHb5_wKFWOnQY-l, ENSB:1lsx1OiUhAkoeZT, ENSB:XZiYSQjUEPxFqmp, ENSB:CNKiBwPL7JK6qzr, ENSB:VXZwLfmb1qHAvJk, ENSB:Pxry8ZwIQxdc9vT, ENSB:ELnmalZIkOsa9od, ENSB:7CoQ_2Pm13bH4QS, ENSB:FDn80L1D6zOaN-7, ENSB:kbm7ikpVmyrzJEu, ENSB:1wPbar0FzY6Au2O, ENSB:MtFIbegwpGmI9sg, ENSB:eVcD0NuBS9RovzU, ENSB:B2t0aLlTsBPgDYl, ENSB:p1Qw-_ibsY1bD4z, ENSB:JZWr9PiMwUdQORr, ENSB:ZR1ifiDGl_QwujE, ENSB:I1DKIKQK9QFDfi1, ENSB:-I2HENBYIMAQYeH, ENSB:mVr8yOPuM-_dVK9, ENSB:6OaNivth4FU_LRV, ENSB:K1ACWgo1l6MvQbK, ENSB:FtcQTpyodxRVrpx, ENSB:zcAW6M-x5ehsrCp, ENSB:3oxKH61GWbp5Ud4, ENSB:A2w2KUSKH7WPWEb, ENSB:3IjI19GdZ9KWQ0H, ENSB:Iv5jLXP609Z7zW7, ENSB:gan4_G0TZyvch6o, ENSB:Adn1ty46nayL_2p, ENSB:SFbuvP8aQEIoUDZ, ENSB:56Jdh9VgLC408HJ, ENSB:oMdA97PfRD4Bmoi, ENSB:01HCUx4vQ0bPxMV, ENSB:_7Ypik4w2zP5jET, ENSB:DUVGH_-Zyi4FI7V, ENSB:cv88tdT94JB_CLq, ENSB:3JTlS1Gecr93mdf, ENSB:YLWhxsIEHmHxsXG, ENSB:vt0cWhxxtm-g0nR, ENSB:3GMx9dZRYkPiVBe, ENSB:wBOv5Xt9aQCdhPX, ENSB:YAosshznONYGWw5, ENSB:A2mKPKTZmEHenP9, ENSB:ZREM2iQCv8j3HY5, ENSB:qqurzCfAoOs9WSZ, ENSB:6S8Zj6EfNakKE3_, ENSB:bqDrU2s2HZWqe1_, ENSB:ZZhgPDOpr3Jay5q, ENSB:OXp1ne6OwMkCALv, ENSB:In4sivMpxnZ2rYL, ENSB:0Xl8FpUEJYWFtB9, ENSB:W6SDmB9y5zwbeX3, ENSB:yfljcQ2x9mz7TYQ, ENSB:QS621WaN7HaKCSB, ENSB:IQ4Dc91ZoBGGnG2, ENSB:N5xVEzWptkbJAoZ